One subsystem of model_modified (SysBioChalmers/EnzymeConstrained_humanModels), a genome-scale metabolic model of Homo sapiens: 32 reactions and 12 genes.

1. HMR_2305, EC 2.3.1.199
   H+ + malonyl-CoA + oleoyl-CoA => 3-oxo-11-cis-eicosenoyl-CoA + CO2 + CoA  (cytosol)
   Genes: ELOVL5 or ELOVL1 or ELOVL4 or ELOVL7 or ELOVL6
   Evidence: PMID 10970790

2. HMR_2307, EC 1.1.1.330
   3-oxo-11-cis-eicosenoyl-CoA + H+ + NADPH => 3(S)-hydroxy-11-cis-eicosenoyl-CoA + NADP+  (cytosol)
   Genes: HSD17B12
   Evidence: PMID 10970790

3. HMR_2309, EC 4.2.1.134
   3(S)-hydroxy-11-cis-eicosenoyl-CoA => H2O + trans,cis-2,11-eicosadienoyl-CoA  (cytosol)
   Genes: HACD3 or HIGD2A or HACD1 or HACD4 or HACD2
   Evidence: PMID 10970790

4. HMR_2311, EC 1.3.1.93
   H+ + NADPH + trans,cis-2,11-eicosadienoyl-CoA => (11Z)-eicosenoyl-CoA + NADP+  (cytosol)
   Genes: TECR
   Evidence: PMID 10970790

5. HMR_2315, EC 2.3.1.199
   (11Z)-eicosenoyl-CoA + H+ + malonyl-CoA => 3-oxo-13cis-docosenoyl-CoA + CO2 + CoA  (cytosol)
   Genes: ELOVL5 or ELOVL1 or ELOVL4 or ELOVL7 or ELOVL6
   Evidence: PMID 10970790

6. HMR_2317, EC 1.1.1.330
   3-oxo-13cis-docosenoyl-CoA + H+ + NADPH => 3(S)-hydroxy-13-cis-docosenoyl-CoA + NADP+  (cytosol)
   Genes: HSD17B12
   Evidence: PMID 10970790

7. HMR_2319, EC 4.2.1.134
   3(S)-hydroxy-13-cis-docosenoyl-CoA => H2O + trans,cis-2,13-docosadienoyl-CoA  (cytosol)
   Genes: HACD3 or HIGD2A or HACD1 or HACD4 or HACD2
   Evidence: PMID 10970790

8. HMR_2321, EC 1.3.1.93
   H+ + NADPH + trans,cis-2,13-docosadienoyl-CoA => (13Z)-docosenoyl-CoA + NADP+  (cytosol)
   Genes: TECR
   Evidence: PMID 10970790

9. HMR_2324, EC 2.3.1.199
   (13Z)-docosenoyl-CoA + H+ + malonyl-CoA => 3-oxo-cis-15-tetracosaenoyl-CoA + CO2 + CoA  (cytosol)
   Genes: ELOVL5 or ELOVL1 or ELOVL4 or ELOVL7 or ELOVL6
   Evidence: PMID 10970790

10. HMR_2326, EC 1.1.1.330
   3-oxo-cis-15-tetracosaenoyl-CoA + H+ + NADPH => 3(S)-hydroxy-cis-15-tetracosaenoyl-CoA + NADP+  (cytosol)
   Genes: HSD17B12
   Evidence: PMID 10970790

11. HMR_2328, EC 4.2.1.134
   3(S)-hydroxy-cis-15-tetracosaenoyl-CoA => H2O + trans,cis-2,15-tetracosadienoyl-CoA  (cytosol)
   Genes: HACD3 or HIGD2A or HACD1 or HACD4 or HACD2
   Evidence: PMID 10970790

12. HMR_2330, EC 1.3.1.93
   H+ + NADPH + trans,cis-2,15-tetracosadienoyl-CoA => (15Z)-tetracosenoyl-CoA + NADP+  (cytosol)
   Genes: TECR
   Evidence: PMID 10970790

13. Very-Long-Chain 3-Oxoacyl Coenzyme A Synthase, EC 2.3.1.199
   (15Z)-tetracosenoyl-CoA + H+ + malonyl-CoA => 3-oxo-hexacosenoyl-CoA + CO2 + CoA  (cytosol)
   Genes: ELOVL5 or ELOVL1 or ELOVL4 or ELOVL7 or ELOVL6
   Evidence: PMID 10970790

14. Very-Long-Chain 3-Oxoacyl Coenzyme A Reductase, EC 1.1.1.330
   3-oxo-hexacosenoyl-CoA + H+ + NADPH => 3(S)-hydroxy-hexacosenoyl-CoA + NADP+  (cytosol)
   Genes: HSD17B12
   Evidence: PMID 10970790

15. Very-Long-Chain (3R)-3-Hydroxyacyl Coenzyme A Dehydratase, EC 4.2.1.134
   3(S)-hydroxy-hexacosenoyl-CoA => H2O + trans,cis-2,17-hexacosadienoyl-CoA  (cytosol)
   Genes: HACD3 or HIGD2A or HACD1 or HACD4 or HACD2
   Evidence: PMID 10970790

16. Very-Long-Chain Enoyl Coenzyme A Reductase, EC 1.3.1.93
   H+ + NADPH + trans,cis-2,17-hexacosadienoyl-CoA => hexacosenoyl-CoA + NADP+  (cytosol)
   Genes: TECR
   Evidence: PMID 10970790

17. Very-Long-Chain 3-Oxoacyl Coenzyme A Synthase, EC 2.3.1.199
   cis-vaccenoyl-CoA + H+ + malonyl-CoA => 3-oxo-13-cis-eicosenoyl-CoA + CO2 + CoA  (cytosol)
   Genes: ELOVL5 or ELOVL1 or ELOVL4 or ELOVL7 or ELOVL6
   Evidence: PMID 10970790

18. Very-Long-Chain 3-Oxoacyl Coenzyme A Reductase, EC 1.1.1.330
   3-oxo-13-cis-eicosenoyl-CoA + H+ + NADPH => 3(S)-hydroxy-13-cis-eicosenoyl-CoA + NADP+  (cytosol)
   Genes: HSD17B12
   Evidence: PMID 10970790

19. Very-Long-Chain (3R)-3-Hydroxyacyl Coenzyme A Dehydratase, EC 4.2.1.134
   3(S)-hydroxy-13-cis-eicosenoyl-CoA => H2O + trans,cis-2,13-eicosadienoyl-CoA  (cytosol)
   Genes: HACD3 or HIGD2A or HACD1 or HACD4 or HACD2
   Evidence: PMID 10970790

20. Very-Long-Chain Enoyl Coenzyme A Reductase, EC 1.3.1.93
   H+ + NADPH + trans,cis-2,13-eicosadienoyl-CoA => (13Z)-eicosenoyl-CoA + NADP+  (cytosol)
   Genes: TECR
   Evidence: PMID 10970790

21. Very-Long-Chain 3-Oxoacyl Coenzyme A Synthase, EC 2.3.1.199
   (7Z)-octadecenoyl-CoA + H+ + malonyl-CoA => 3-oxo-9-cis-eicosenoyl-CoA + CO2 + CoA  (cytosol)
   Genes: ELOVL5 or ELOVL1 or ELOVL4 or ELOVL7 or ELOVL6
   Evidence: PMID 10970790

22. Very-Long-Chain 3-Oxoacyl Coenzyme A Reductase, EC 1.1.1.330
   3-oxo-9-cis-eicosenoyl-CoA + H+ + NADPH => 3(S)-hydroxy-9-cis-eicosenoyl-CoA + NADP+  (cytosol)
   Genes: HSD17B12
   Evidence: PMID 10970790

23. Very-Long-Chain (3R)-3-Hydroxyacyl Coenzyme A Dehydratase, EC 4.2.1.134
   3(S)-hydroxy-9-cis-eicosenoyl-CoA => H2O + trans,cis-2,9-eicosadienoyl-CoA  (cytosol)
   Genes: HACD3 or HIGD2A or HACD1 or HACD4 or HACD2
   Evidence: PMID 10970790

24. Very-Long-Chain Enoyl Coenzyme A Reductase, EC 1.3.1.93
   H+ + NADPH + trans,cis-2,9-eicosadienoyl-CoA => 9-eicosenoyl-CoA + NADP+  (cytosol)
   Genes: TECR
   Evidence: PMID 10970790

25. Very-Long-Chain 3-Oxoacyl Coenzyme A Synthase, EC 2.3.1.199
   9-eicosenoyl-CoA + H+ + malonyl-CoA => 3-oxo-11cis-docosenoyl-CoA + CO2 + CoA  (cytosol)
   Genes: ELOVL5 or ELOVL1 or ELOVL4 or ELOVL7 or ELOVL6
   Evidence: PMID 10970790

26. Very-Long-Chain 3-Oxoacyl Coenzyme A Reductase, EC 1.1.1.330
   3-oxo-11cis-docosenoyl-CoA + H+ + NADPH => 3(S)-hydroxy-11-cis-docosenoyl-CoA + NADP+  (cytosol)
   Genes: HSD17B12
   Evidence: PMID 10970790

27. Very-Long-Chain (3R)-3-Hydroxyacyl Coenzyme A Dehydratase, EC 4.2.1.134
   3(S)-hydroxy-11-cis-docosenoyl-CoA => H2O + trans,cis-2,11-docosadienoyl-CoA  (cytosol)
   Genes: HACD3 or HIGD2A or HACD1 or HACD4 or HACD2
   Evidence: PMID 10970790

28. Very-Long-Chain Enoyl Coenzyme A Reductase, EC 1.3.1.93
   H+ + NADPH + trans,cis-2,11-docosadienoyl-CoA => (11Z)-docosenoyl-CoA + NADP+  (cytosol)
   Genes: TECR
   Evidence: PMID 10970790

29. Very-Long-Chain 3-Oxoacyl Coenzyme A Synthase, EC 2.3.1.199
   (6Z,9Z)-octadecadienoyl-CoA + H+ + malonyl-CoA => 3-oxo-eicosadienoyl-CoA + CO2 + CoA  (cytosol)
   Genes: ELOVL5 or ELOVL1 or ELOVL4 or ELOVL7 or ELOVL6
   Evidence: PMID 10970790

30. Very-Long-Chain 3-Oxoacyl Coenzyme A Reductase, EC 1.1.1.330
   3-oxo-eicosadienoyl-CoA + H+ + NADPH => 3(S)-hydroxy-3-oxo-eicosadienoyl-CoA + NADP+  (cytosol)
   Genes: HSD17B12
   Evidence: PMID 10970790

31. Very-Long-Chain (3R)-3-Hydroxyacyl Coenzyme A Dehydratase, EC 4.2.1.134
   3(S)-hydroxy-3-oxo-eicosadienoyl-CoA => H2O + trans,cis-2,8,11-eicosatrienoyl-CoA  (cytosol)
   Genes: HACD3 or HIGD2A or HACD1 or HACD4 or HACD2
   Evidence: PMID 10970790

32. Very-Long-Chain Enoyl Coenzyme A Reductase, EC 1.3.1.93
   H+ + NADPH + trans,cis-2,8,11-eicosatrienoyl-CoA => (8Z,11Z)-eicosadienoyl-CoA + NADP+  (cytosol)
   Genes: TECR
   Evidence: PMID 10970790

Subsystem: Fatty acid biosynthesis (unsaturated)